One subsystem of Path2Models BMID000000142126, a genome-scale metabolic model of Candidatus Carsonella ruddii CE isolate Thao2000: 2 reactions and 1 gene.
The model assigns no subsystems; reactions are grouped by the KEGG pathway of their KEGG reaction, so a group may be only a fragment of its pathway. Arrows are two-way because the pipeline did not curate directions.

1. L-Phenylalanine:2-oxoglutarate aminotransferase, EC 2.6.1.1, 2.6.1.24, 2.6.1.42, 2.6.1.5, 2.6.1.57, 2.6.1.58, 2.6.1.60, 2.6.1.7, 2.6.1.9
   2-oxoglutarate + L-phenylalanine <-> keto-phenylpyruvate + L-glutamate  (intracellular)
   Genes: A33U_076
   KEGG R00694

2. L-phenylalanine:pyruvate aminotransferase, EC 2.6.1.58
   pyruvate + L-phenylalanine <-> keto-phenylpyruvate + L-alanine zwitterion  (intracellular)
   Genes: A33U_076
   KEGG R00692

Subsystem: Tropane, piperidine and pyridine alkaloid biosynthesis